IAI1 (AuReMe/MeneVal): TCA cycle VIII (Chlamydia)
Organism: an organism or community that the file does not name
6 reactions and 26 genes.

1. 2-oxoglutarate dehydrogenase complex
   2-oxoglutarate + CoA + NAD+ → succinyl-CoA + CO2 + NADH  (cytosol)
   Genes: (ECIAI1_0114) or (ECIAI1_0700) or (ECIAI1_0699)

2. succinyl-CoA synthetase
   succinate + CoA + ATP ⇌ succinyl-CoA + ADP + phosphate  (cytosol)
   Genes: (ECIAI1_0701) or (ECIAI1_0702)

3. aspartate aminotransferase, PLP-dependent
   L-aspartate + 2-oxoglutarate ⇌ oxaloacetate + L-glutamate  (cytosol)
   Genes: (ECIAI1_2364) or (ECIAI1_0969) or (ECIAI1_2445) or (ECIAI1_1435)

4. malate dehydrogenase, NAD(P)-binding
   (S)-malate + NAD+ ⇌ oxaloacetate + NADH + H+  (cytosol)
   Genes: (ECIAI1_3378) or (ECIAI1_0839) or (ECIAI1_1483) or (ECIAI1_2294) or (ECIAI1_3742)

5. fumarate hydratase (fumarase C),aerobic Class II
   (S)-malate ⇌ H2O + fumarate  (cytosol)
   Genes: (ECIAI1_1663) or (ECIAI1_4352) or (ECIAI1_1662)

6. fumarate reductase (anaerobic)
   succinate + an electron-transfer quinone ⇌ an electron-transfer quinol + fumarate  (cytosol)
   Genes: (ECIAI1_4391) or (ECIAI1_0698) or (ECIAI1_4390) or (ECIAI1_0697) or (ECIAI1_0109) or (ECIAI1_0695) or (ECIAI1_4388) or (ECIAI1_0696) or (ECIAI1_4389)

Genes: ECIAI1_0114, ECIAI1_0700, ECIAI1_0699, ECIAI1_2364, ECIAI1_0969, ECIAI1_2445, ECIAI1_1435, ECIAI1_1663, ECIAI1_4352, ECIAI1_1662, ECIAI1_3378, ECIAI1_0839, ECIAI1_1483, ECIAI1_2294, ECIAI1_3742, ECIAI1_4391, ECIAI1_0698, ECIAI1_4390, ECIAI1_0697, ECIAI1_0109, ECIAI1_0695, ECIAI1_4388, ECIAI1_0696, ECIAI1_4389, ECIAI1_0701, ECIAI1_0702